AGORA2 Pseudomonas putida F1: Beta-alanine metabolism
Organism: Pseudomonas putida F1
5 reactions and 18 genes.
Reactions are grouped by the subsystem they have in other AGORA2 strains.

- 3-hydroxypropanoyl-CoA(4-) + H2O => 3-hydroxypropionate + CoA + H+ in the cytoplasm. 3-Hydroxyisobutyryl-Coenzyme A Hydrolase (EC 3.1.2.4), encoded by g.1033.peg.1239 or g.1033.peg.2273.
- 4-Aminobutanal + H2O + NAD+ => 4-Aminobutanoate + 2 H+ + NADH in the cytoplasm. Aminobutyraldehyde Dehydrogenase (EC 1.2.1.-, 1.2.1.19, 1.2.1.3), encoded by g.1033.peg.2961 or g.1033.peg.1999 or g.1033.peg.2304 or g.1033.peg.5141 or g.1033.peg.2677 or g.1033.peg.1479 or g.1033.peg.4910 or g.1033.peg.1247 or g.1033.peg.4342 or g.1033.peg.3922 or g.1033.peg.3437 or g.1033.peg.130 or g.1033.peg.3350.
- 4-Aminobutanal + H2O + NADP+ <=> 4-Aminobutanoate + 2 H+ + NADPH in the cytoplasm. 4-Aminobutyraldehyde:nad[c]+ oxidoreductase (EC 1.2.1.3), encoded by g.1033.peg.4342 or g.1033.peg.4910 or g.1033.peg.1479 or g.1033.peg.1247 or g.1033.peg.1999 or g.1033.peg.2304 or g.1033.peg.2961 or g.1033.peg.2677 or g.1033.peg.5141.
- beta-Aminopropion aldehyde + H2O + NAD+ => beta-alanine + 2 H+ + NADH in the cytoplasm. Beta-Aminopropion Aldehyde:NAD+ Oxidoreductase, encoded by g.1033.peg.4342 or g.1033.peg.1479 or g.1033.peg.4910 or g.1033.peg.1247 or g.1033.peg.1999 or g.1033.peg.2304 or g.1033.peg.2961 or g.1033.peg.2677 or g.1033.peg.5141.
- beta-alanine + Pyruvate <=> L-alanine + 3-oxopropanoate in the cytoplasm. B-alanine-pyruvate aminotransferase (EC 2.6.1.18), encoded by g.1033.peg.1723 or g.1033.peg.4125 or g.1033.peg.4115.